One subsystem of modelKMX_Hemoglobin (edkerk/pcSecYeastSpecies), a genome-scale metabolic model of an organism or community that the file does not name: 21465 reactions and 269 genes (part 18 of 97).
The model file names no subsystems; reactions are grouped by the subsystem or pathway that their identifiers have in BiGG, VMH, KEGG or MetaCyc, so a group may be only a fragment of its pathway.

2399. symport: guanine, H+ [e]=>[c]
   H+ [extracellular] + guanine [extracellular] => H+ [cytoplasm] + guanine [cytoplasm]
   Genes: KLMA_70186

2400. symport: guanine, H+ [e]=>[c]
   H+ [extracellular] + guanine [extracellular] => H+ [cytoplasm] + guanine [cytoplasm]
   Genes: KLMA_70462

2401. symport: guanine, H+ [e]=>[c]
   H+ [extracellular] + guanine [extracellular] => H+ [cytoplasm] + guanine [cytoplasm]
   Genes: KLMA_80427

2402. symport: guanine, H+ [e]=>[c]
   H+ [extracellular] + guanine [extracellular] => H+ [cytoplasm] + guanine [cytoplasm]
   Genes: KLMA_20490

2403. symport: H+, ammonium [e]<=>[c]
   H+ [extracellular] + ammonium [extracellular] => H+ [cytoplasm] + ammonium [cytoplasm]
   Genes: KLMA_20766

2404. symport: H+, ammonium [e]<=>[c]
   H+ [cytoplasm] + ammonium [cytoplasm] => H+ [extracellular] + ammonium [extracellular]
   Genes: KLMA_20766

2405. symport: H+, ammonium [e]<=>[c]
   H+ [extracellular] + ammonium [extracellular] => H+ [cytoplasm] + ammonium [cytoplasm]
   Genes: KLMA_70289

2406. symport: H+, ammonium [e]<=>[c]
   H+ [cytoplasm] + ammonium [cytoplasm] => H+ [extracellular] + ammonium [extracellular]
   Genes: KLMA_70289

2407. symport: H+, L-selenocysteine [e]=>[c]
   H+ [extracellular] + L-selenocysteine [extracellular] => H+ [cytoplasm] + L-selenocysteine [cytoplasm]
   Genes: KLMA_50040

2408. symport: H+, L-selenocysteine [e]=>[c]
   H+ [extracellular] + L-selenocysteine [extracellular] => H+ [cytoplasm] + L-selenocysteine [cytoplasm]
   Genes: KLMA_20833

2409. symport: H+, L-selenocysteine [e]=>[c]
   H+ [extracellular] + L-selenocysteine [extracellular] => H+ [cytoplasm] + L-selenocysteine [cytoplasm]
   Genes: KLMA_50637

2410. symport: H+, L-selenocysteine [e]=>[c]
   H+ [extracellular] + L-selenocysteine [extracellular] => H+ [cytoplasm] + L-selenocysteine [cytoplasm]
   Genes: KLMA_10106

2411. symport: H+, L-selenocysteine [e]=>[c]
   H+ [extracellular] + L-selenocysteine [extracellular] => H+ [cytoplasm] + L-selenocysteine [cytoplasm]
   Genes: KLMA_60074

2412. symport: H+, L-selenocysteine [e]=>[c]
   H+ [extracellular] + L-selenocysteine [extracellular] => H+ [cytoplasm] + L-selenocysteine [cytoplasm]
   Genes: KLMA_10394

2413. symport: H+, L-selenocysteine [e]=>[c]
   H+ [extracellular] + L-selenocysteine [extracellular] => H+ [cytoplasm] + L-selenocysteine [cytoplasm]
   Genes: KLMA_10071

2414. symport: H+, L-selenocysteine [e]=>[c]
   H+ [extracellular] + L-selenocysteine [extracellular] => H+ [cytoplasm] + L-selenocysteine [cytoplasm]
   Genes: KLMA_80054

2415. symport: H+, L-selenocysteine [e]=>[c]
   H+ [extracellular] + L-selenocysteine [extracellular] => H+ [cytoplasm] + L-selenocysteine [cytoplasm]
   Genes: KLMA_30509

2416. symport: H+, L-selenocysteine [e]=>[c]
   H+ [extracellular] + L-selenocysteine [extracellular] => H+ [cytoplasm] + L-selenocysteine [cytoplasm]
   Genes: KLMA_10107

2417. symport: H+, L-selenocysteine [e]=>[c]
   H+ [extracellular] + L-selenocysteine [extracellular] => H+ [cytoplasm] + L-selenocysteine [cytoplasm]
   Genes: KLMA_30073

2418. symport: H+, L-selenocysteine [e]=>[c]
   H+ [extracellular] + L-selenocysteine [extracellular] => H+ [cytoplasm] + L-selenocysteine [cytoplasm]
   Genes: KLMA_70214

2419. symport: H+, L-selenocysteine [e]=>[c]
   H+ [extracellular] + L-selenocysteine [extracellular] => H+ [cytoplasm] + L-selenocysteine [cytoplasm]
   Genes: KLMA_30017

2420. symport: H+, L-selenocysteine [e]=>[c]
   H+ [extracellular] + L-selenocysteine [extracellular] => H+ [cytoplasm] + L-selenocysteine [cytoplasm]
   Genes: KLMA_60221

2421. symport: H+, L-selenocysteine [e]=>[c]
   H+ [extracellular] + L-selenocysteine [extracellular] => H+ [cytoplasm] + L-selenocysteine [cytoplasm]
   Genes: KLMA_50232

2422. symport: H+, L-selenocysteine [e]=>[c]
   H+ [extracellular] + L-selenocysteine [extracellular] => H+ [cytoplasm] + L-selenocysteine [cytoplasm]
   Genes: KLMA_30352

2423. symport: H+, L-selenocysteine [e]=>[c]
   H+ [extracellular] + L-selenocysteine [extracellular] => H+ [cytoplasm] + L-selenocysteine [cytoplasm]
   Genes: KLMA_50507

2424. symport: H+, L-selenocysteine [e]=>[c]
   H+ [extracellular] + L-selenocysteine [extracellular] => H+ [cytoplasm] + L-selenocysteine [cytoplasm]
   Genes: KLMA_10532

2425. symport: H+, L-selenocysteine [e]=>[c]
   H+ [extracellular] + L-selenocysteine [extracellular] => H+ [cytoplasm] + L-selenocysteine [cytoplasm]
   Genes: KLMA_10386

2426. symport: H+, L-selenocysteine [e]=>[c]
   H+ [extracellular] + L-selenocysteine [extracellular] => H+ [cytoplasm] + L-selenocysteine [cytoplasm]
   Genes: KLMA_70384

2427. symport: H+, L-selenocysteine [e]=>[c]
   H+ [extracellular] + L-selenocysteine [extracellular] => H+ [cytoplasm] + L-selenocysteine [cytoplasm]
   Genes: KLMA_80006

2428. symport: H+, L-selenocysteine [e]=>[c]
   H+ [extracellular] + L-selenocysteine [extracellular] => H+ [cytoplasm] + L-selenocysteine [cytoplasm]
   Genes: KLMA_80007

2429. symport: H+, L-selenocysteine [e]=>[c]
   H+ [extracellular] + L-selenocysteine [extracellular] => H+ [cytoplasm] + L-selenocysteine [cytoplasm]
   Genes: KLMA_10102

2430. symport: H+, L-selenocysteine [e]=>[c]
   H+ [extracellular] + L-selenocysteine [extracellular] => H+ [cytoplasm] + L-selenocysteine [cytoplasm]
   Genes: KLMA_70424

2431. symport: H+, L-selenocysteine [e]=>[c]
   H+ [extracellular] + L-selenocysteine [extracellular] => H+ [cytoplasm] + L-selenocysteine [cytoplasm]
   Genes: KLMA_80233

2432. symport: H+, L-selenocysteine [e]=>[c]
   H+ [extracellular] + L-selenocysteine [extracellular] => H+ [cytoplasm] + L-selenocysteine [cytoplasm]
   Genes: KLMA_70152

2433. symport: H+, L-selenocysteine [e]=>[c]
   H+ [extracellular] + L-selenocysteine [extracellular] => H+ [cytoplasm] + L-selenocysteine [cytoplasm]
   Genes: KLMA_80122

2434. symport: H+, L-selenocysteine [e]=>[c]
   H+ [extracellular] + L-selenocysteine [extracellular] => H+ [cytoplasm] + L-selenocysteine [cytoplasm]
   Genes: KLMA_40123

2435. symport: H+, L-selenocysteine [e]=>[c]
   H+ [extracellular] + L-selenocysteine [extracellular] => H+ [cytoplasm] + L-selenocysteine [cytoplasm]
   Genes: KLMA_10005

2436. symport: H+, phosphate [e]<=>[c]
   H+ [extracellular] + phosphate [extracellular] => H+ [cytoplasm] + phosphate [cytoplasm]
   Genes: KLMA_80389

2437. symport: H+, phosphate [e]<=>[c]
   H+ [cytoplasm] + phosphate [cytoplasm] => H+ [extracellular] + phosphate [extracellular]
   Genes: KLMA_80389

2438. symport: H+, phosphate [e]<=>[c]
   H+ [extracellular] + phosphate [extracellular] => H+ [cytoplasm] + phosphate [cytoplasm]
   Genes: KLMA_80273

2439. symport: H+, phosphate [e]<=>[c]
   H+ [cytoplasm] + phosphate [cytoplasm] => H+ [extracellular] + phosphate [extracellular]
   Genes: KLMA_80273

2440. symport: H+, phosphate [e]<=>[c]
   H+ [extracellular] + phosphate [extracellular] => H+ [cytoplasm] + phosphate [cytoplasm]
   Genes: KLMA_50360

2441. symport: H+, phosphate [e]<=>[c]
   H+ [cytoplasm] + phosphate [cytoplasm] => H+ [extracellular] + phosphate [extracellular]
   Genes: KLMA_50360

2442. symport: H+, phosphate [e]<=>[c]
   H+ [extracellular] + phosphate [extracellular] => H+ [cytoplasm] + phosphate [cytoplasm]
   Genes: KLMA_50361

2443. symport: H+, phosphate [e]<=>[c]
   H+ [cytoplasm] + phosphate [cytoplasm] => H+ [extracellular] + phosphate [extracellular]
   Genes: KLMA_50361

2444. symport: H+, phosphate [e]<=>[c]
   H+ [extracellular] + phosphate [extracellular] => H+ [cytoplasm] + phosphate [cytoplasm]
   Genes: KLMA_50362

2445. symport: H+, phosphate [e]<=>[c]
   H+ [cytoplasm] + phosphate [cytoplasm] => H+ [extracellular] + phosphate [extracellular]
   Genes: KLMA_50362

2446. symport: H+, phosphate [e]<=>[c]
   H+ [extracellular] + phosphate [extracellular] => H+ [cytoplasm] + phosphate [cytoplasm]
   Genes: KLMA_30601

2447. symport: H+, phosphate [e]<=>[c]
   H+ [cytoplasm] + phosphate [cytoplasm] => H+ [extracellular] + phosphate [extracellular]
   Genes: KLMA_30601

2448. symport: H+, phosphate [e]<=>[c]
   H+ [extracellular] + phosphate [extracellular] => H+ [cytoplasm] + phosphate [cytoplasm]
   Genes: KLMA_30672

2449. symport: H+, phosphate [e]<=>[c]
   H+ [cytoplasm] + phosphate [cytoplasm] => H+ [extracellular] + phosphate [extracellular]
   Genes: KLMA_30672

2450. symport: H+, phosphate [e]<=>[c]
   H+ [extracellular] + phosphate [extracellular] => H+ [cytoplasm] + phosphate [cytoplasm]
   Genes: KLMA_50363

2451. symport: H+, phosphate [e]<=>[c]
   H+ [cytoplasm] + phosphate [cytoplasm] => H+ [extracellular] + phosphate [extracellular]
   Genes: KLMA_50363

2452. symport: H+, phosphate [e]<=>[c]
   H+ [extracellular] + phosphate [extracellular] => H+ [cytoplasm] + phosphate [cytoplasm]
   Genes: KLMA_70145

2453. symport: H+, phosphate [e]<=>[c]
   H+ [cytoplasm] + phosphate [cytoplasm] => H+ [extracellular] + phosphate [extracellular]
   Genes: KLMA_70145

2454. symport: H+, phosphate [e]=>[c]
   H+ [extracellular] + phosphate [extracellular] => H+ [cytoplasm] + phosphate [cytoplasm]
   Genes: KLMA_10155

2455. symport: H+, phosphate [e]=>[c]
   H+ [extracellular] + phosphate [extracellular] => H+ [cytoplasm] + phosphate [cytoplasm]
   Genes: KLMA_60556

2456. symport: H+, phosphate [e]=>[c]
   H+ [extracellular] + phosphate [extracellular] => H+ [cytoplasm] + phosphate [cytoplasm]
   Genes: KLMA_60465

2457. symport: H+, S-adenosyl-L-methionine [e]=>[c]
   H+ [extracellular] + S-adenosyl-L-methionine [extracellular] => H+ [cytoplasm] + S-adenosyl-L-methionine [cytoplasm]
   Genes: KLMA_50232

2458. SAM transporting into nucleus
   S-adenosyl-L-methionine [cytoplasm] => S-adenosyl-L-methionine [nucleus]

2459. SAM transporting from nucleus
   S-adenosyl-L-methionine [nucleus] => S-adenosyl-L-methionine [cytoplasm]

2460. antiport: ADP vs ATP [c]<=>[m]
   ADP [cytoplasm] + ATP [mitochondrion] => ATP [cytoplasm] + ADP [mitochondrion]
   Genes: KLMA_70354

2461. antiport: ADP vs ATP [c]<=>[m]
   ATP [cytoplasm] + ADP [mitochondrion] => ADP [cytoplasm] + ATP [mitochondrion]
   Genes: KLMA_70354

2462. antiport: ADP vs ATP [c]<=>[m]
   ADP [cytoplasm] + ATP [mitochondrion] => ATP [cytoplasm] + ADP [mitochondrion]
   Genes: KLMA_70301

2463. antiport: ADP vs ATP [c]<=>[m]
   ATP [cytoplasm] + ADP [mitochondrion] => ADP [cytoplasm] + ATP [mitochondrion]
   Genes: KLMA_70301

2464. antiport: ADP vs ATP [c]<=>[m]
   ADP [cytoplasm] + ATP [mitochondrion] => ATP [cytoplasm] + ADP [mitochondrion]
   Genes: KLMA_60338

2465. antiport: ADP vs ATP [c]<=>[m]
   ATP [cytoplasm] + ADP [mitochondrion] => ADP [cytoplasm] + ATP [mitochondrion]
   Genes: KLMA_60338

2466. antiport: ADP vs ATP [c]<=>[m]
   ADP [cytoplasm] + ATP [mitochondrion] => ATP [cytoplasm] + ADP [mitochondrion]
   Genes: KLMA_30093

2467. antiport: ADP vs ATP [c]<=>[m]
   ATP [cytoplasm] + ADP [mitochondrion] => ADP [cytoplasm] + ATP [mitochondrion]
   Genes: KLMA_30093

2468. antiport: ADP vs ATP [c]<=>[m]
   ADP [cytoplasm] + ATP [mitochondrion] => ATP [cytoplasm] + ADP [mitochondrion]
   Genes: KLMA_20795

2469. antiport: ADP vs ATP [c]<=>[m]
   ATP [cytoplasm] + ADP [mitochondrion] => ADP [cytoplasm] + ATP [mitochondrion]
   Genes: KLMA_20795

2470. antiport: ADP vs ATP [c]<=>[m]
   ADP [cytoplasm] + ATP [mitochondrion] => ATP [cytoplasm] + ADP [mitochondrion]
   Genes: KLMA_20592

2471. antiport: ADP vs ATP [c]<=>[m]
   ATP [cytoplasm] + ADP [mitochondrion] => ADP [cytoplasm] + ATP [mitochondrion]
   Genes: KLMA_20592

2472. antiport: ADP vs ATP [c]<=>[m]
   ADP [cytoplasm] + ATP [mitochondrion] => ATP [cytoplasm] + ADP [mitochondrion]
   Genes: KLMA_50433

2473. antiport: ADP vs ATP [c]<=>[m]
   ATP [cytoplasm] + ADP [mitochondrion] => ADP [cytoplasm] + ATP [mitochondrion]
   Genes: KLMA_50433

2474. antiport: ADP vs ATP [c]<=>[m]
   ADP [cytoplasm] + ATP [mitochondrion] => ATP [cytoplasm] + ADP [mitochondrion]
   Genes: KLMA_80068

2475. antiport: ADP vs ATP [c]<=>[m]
   ATP [cytoplasm] + ADP [mitochondrion] => ADP [cytoplasm] + ATP [mitochondrion]
   Genes: KLMA_80068

2476. antiport: ADP vs coenzyme A [c]<=>[m]
   CoA [cytoplasm] + ADP [mitochondrion] => ADP [cytoplasm] + CoA [mitochondrion]
   Genes: KLMA_70354

2477. antiport: ADP vs coenzyme A [c]<=>[m]
   ADP [cytoplasm] + CoA [mitochondrion] => CoA [cytoplasm] + ADP [mitochondrion]
   Genes: KLMA_70354

2478. antiport: ADP vs coenzyme A [c]<=>[m]
   CoA [cytoplasm] + ADP [mitochondrion] => ADP [cytoplasm] + CoA [mitochondrion]
   Genes: KLMA_60338

2479. antiport: ADP vs coenzyme A [c]<=>[m]
   ADP [cytoplasm] + CoA [mitochondrion] => CoA [cytoplasm] + ADP [mitochondrion]
   Genes: KLMA_60338

2480. antiport: ADP vs coenzyme A [c]<=>[m]
   CoA [cytoplasm] + ADP [mitochondrion] => ADP [cytoplasm] + CoA [mitochondrion]
   Genes: KLMA_20795

2481. antiport: ADP vs coenzyme A [c]<=>[m]
   ADP [cytoplasm] + CoA [mitochondrion] => CoA [cytoplasm] + ADP [mitochondrion]
   Genes: KLMA_20795

2482. antiport: ADP vs coenzyme A [c]<=>[m]
   CoA [cytoplasm] + ADP [mitochondrion] => ADP [cytoplasm] + CoA [mitochondrion]
   Genes: KLMA_50433

2483. antiport: ADP vs coenzyme A [c]<=>[m]
   ADP [cytoplasm] + CoA [mitochondrion] => CoA [cytoplasm] + ADP [mitochondrion]
   Genes: KLMA_50433

2484. antiport: ADP vs H+ [c]<=>[m]
   H+ [mitochondrion] + ADP [cytoplasm] => H+ [cytoplasm] + ADP [mitochondrion]
   Genes: KLMA_20592

2485. antiport: ADP vs H+ [c]<=>[m]
   H+ [cytoplasm] + ADP [mitochondrion] => H+ [mitochondrion] + ADP [cytoplasm]
   Genes: KLMA_20592

2486. antiport: ADP vs H+ [c]<=>[m]
   H+ [mitochondrion] + ADP [cytoplasm] => H+ [cytoplasm] + ADP [mitochondrion]
   Genes: KLMA_50433

2487. antiport: ADP vs H+ [c]<=>[m]
   H+ [cytoplasm] + ADP [mitochondrion] => H+ [mitochondrion] + ADP [cytoplasm]
   Genes: KLMA_50433

2488. antiport: ADP vs H+ [c]<=>[m]
   H+ [mitochondrion] + ADP [cytoplasm] => H+ [cytoplasm] + ADP [mitochondrion]
   Genes: KLMA_50396

2489. antiport: ADP vs H+ [c]<=>[m]
   H+ [cytoplasm] + ADP [mitochondrion] => H+ [mitochondrion] + ADP [cytoplasm]
   Genes: KLMA_50396

2490. antiport: ADP vs H+ [c]<=>[m]
   H+ [mitochondrion] + ADP [cytoplasm] => H+ [cytoplasm] + ADP [mitochondrion]
   Genes: KLMA_70354

2491. antiport: ADP vs H+ [c]<=>[m]
   H+ [cytoplasm] + ADP [mitochondrion] => H+ [mitochondrion] + ADP [cytoplasm]
   Genes: KLMA_70354

2492. antiport: ADP vs H+ [c]<=>[m]
   H+ [mitochondrion] + ADP [cytoplasm] => H+ [cytoplasm] + ADP [mitochondrion]
   Genes: KLMA_70301

2493. antiport: ADP vs H+ [c]<=>[m]
   H+ [cytoplasm] + ADP [mitochondrion] => H+ [mitochondrion] + ADP [cytoplasm]
   Genes: KLMA_70301

2494. antiport: ADP vs H+ [c]<=>[m]
   H+ [mitochondrion] + ADP [cytoplasm] => H+ [cytoplasm] + ADP [mitochondrion]
   Genes: KLMA_60531

2495. antiport: ADP vs H+ [c]<=>[m]
   H+ [cytoplasm] + ADP [mitochondrion] => H+ [mitochondrion] + ADP [cytoplasm]
   Genes: KLMA_60531

2496. antiport: ADP vs H+ [c]<=>[m]
   H+ [mitochondrion] + ADP [cytoplasm] => H+ [cytoplasm] + ADP [mitochondrion]
   Genes: KLMA_80106

2497. antiport: ADP vs H+ [c]<=>[m]
   H+ [cytoplasm] + ADP [mitochondrion] => H+ [mitochondrion] + ADP [cytoplasm]
   Genes: KLMA_80106

2498. antiport: ADP vs H+ [c]<=>[m]
   H+ [mitochondrion] + ADP [cytoplasm] => H+ [cytoplasm] + ADP [mitochondrion]
   Genes: KLMA_60338

2499. antiport: ADP vs H+ [c]<=>[m]
   H+ [cytoplasm] + ADP [mitochondrion] => H+ [mitochondrion] + ADP [cytoplasm]
   Genes: KLMA_60338

2500. antiport: ADP vs H+ [c]<=>[m]
   H+ [mitochondrion] + ADP [cytoplasm] => H+ [cytoplasm] + ADP [mitochondrion]
   Genes: KLMA_60041

2501. antiport: ADP vs H+ [c]<=>[m]
   H+ [cytoplasm] + ADP [mitochondrion] => H+ [mitochondrion] + ADP [cytoplasm]
   Genes: KLMA_60041

2502. antiport: ADP vs H+ [c]<=>[m]
   H+ [mitochondrion] + ADP [cytoplasm] => H+ [cytoplasm] + ADP [mitochondrion]
   Genes: KLMA_30093

2503. antiport: ADP vs H+ [c]<=>[m]
   H+ [cytoplasm] + ADP [mitochondrion] => H+ [mitochondrion] + ADP [cytoplasm]
   Genes: KLMA_30093

2504. antiport: ADP vs H+ [c]<=>[m]
   H+ [mitochondrion] + ADP [cytoplasm] => H+ [cytoplasm] + ADP [mitochondrion]
   Genes: KLMA_20795

2505. antiport: ADP vs H+ [c]<=>[m]
   H+ [cytoplasm] + ADP [mitochondrion] => H+ [mitochondrion] + ADP [cytoplasm]
   Genes: KLMA_20795

2506. antiport: ADP vs H+ [c]<=>[m]
   H+ [mitochondrion] + ADP [cytoplasm] => H+ [cytoplasm] + ADP [mitochondrion]
   Genes: KLMA_20485

2507. antiport: ADP vs H+ [c]<=>[m]
   H+ [cytoplasm] + ADP [mitochondrion] => H+ [mitochondrion] + ADP [cytoplasm]
   Genes: KLMA_20485

2508. antiport: ADP vs H+ [e]<=>[c]
   H+ [cytoplasm] + ADP [extracellular] => ADP [cytoplasm] + H+ [extracellular]
   Genes: KLMA_70354

2509. antiport: ADP vs H+ [e]<=>[c]
   ADP [cytoplasm] + H+ [extracellular] => H+ [cytoplasm] + ADP [extracellular]
   Genes: KLMA_70354

2510. antiport: ADP vs H+ [e]<=>[c]
   H+ [cytoplasm] + ADP [extracellular] => ADP [cytoplasm] + H+ [extracellular]
   Genes: KLMA_60531

2511. antiport: ADP vs H+ [e]<=>[c]
   ADP [cytoplasm] + H+ [extracellular] => H+ [cytoplasm] + ADP [extracellular]
   Genes: KLMA_60531

2512. antiport: ADP vs H+ [e]<=>[c]
   H+ [cytoplasm] + ADP [extracellular] => ADP [cytoplasm] + H+ [extracellular]
   Genes: KLMA_80106

2513. antiport: ADP vs H+ [e]<=>[c]
   ADP [cytoplasm] + H+ [extracellular] => H+ [cytoplasm] + ADP [extracellular]
   Genes: KLMA_80106

2514. antiport: ADP vs H+ [e]<=>[c]
   H+ [cytoplasm] + ADP [extracellular] => ADP [cytoplasm] + H+ [extracellular]
   Genes: KLMA_60041

2515. antiport: ADP vs H+ [e]<=>[c]
   ADP [cytoplasm] + H+ [extracellular] => H+ [cytoplasm] + ADP [extracellular]
   Genes: KLMA_60041

2516. antiport: ADP vs H+ [e]<=>[c]
   H+ [cytoplasm] + ADP [extracellular] => ADP [cytoplasm] + H+ [extracellular]
   Genes: KLMA_30093

2517. antiport: ADP vs H+ [e]<=>[c]
   ADP [cytoplasm] + H+ [extracellular] => H+ [cytoplasm] + ADP [extracellular]
   Genes: KLMA_30093

2518. antiport: ADP vs H+ [e]<=>[c]
   H+ [cytoplasm] + ADP [extracellular] => ADP [cytoplasm] + H+ [extracellular]
   Genes: KLMA_20795

2519. antiport: ADP vs H+ [e]<=>[c]
   ADP [cytoplasm] + H+ [extracellular] => H+ [cytoplasm] + ADP [extracellular]
   Genes: KLMA_20795

2520. antiport: ADP vs H+ [e]<=>[c]
   H+ [cytoplasm] + ADP [extracellular] => ADP [cytoplasm] + H+ [extracellular]
   Genes: KLMA_20485

2521. antiport: ADP vs H+ [e]<=>[c]
   ADP [cytoplasm] + H+ [extracellular] => H+ [cytoplasm] + ADP [extracellular]
   Genes: KLMA_20485

2522. antiport: ADP vs H+ [e]<=>[c]
   H+ [cytoplasm] + ADP [extracellular] => ADP [cytoplasm] + H+ [extracellular]
   Genes: KLMA_20592

2523. antiport: ADP vs H+ [e]<=>[c]
   ADP [cytoplasm] + H+ [extracellular] => H+ [cytoplasm] + ADP [extracellular]
   Genes: KLMA_20592

2524. antiport: ADP vs H+ [e]<=>[c]
   H+ [cytoplasm] + ADP [extracellular] => ADP [cytoplasm] + H+ [extracellular]
   Genes: KLMA_50433

2525. antiport: ADP vs H+ [e]<=>[c]
   ADP [cytoplasm] + H+ [extracellular] => H+ [cytoplasm] + ADP [extracellular]
   Genes: KLMA_50433

2526. antiport: ATP vs ADP [c]<=>[m]
   NAD [cytoplasm] + ADP [mitochondrion] => ADP [cytoplasm] + NAD [mitochondrion]
   Genes: KLMA_50396

2527. antiport: ATP vs ADP [c]<=>[m]
   ADP [cytoplasm] + NAD [mitochondrion] => NAD [cytoplasm] + ADP [mitochondrion]
   Genes: KLMA_50396

2528. antiport: ATP vs ADP [c]<=>[m]
   NAD [cytoplasm] + ADP [mitochondrion] => ADP [cytoplasm] + NAD [mitochondrion]
   Genes: KLMA_80068

2529. antiport: ATP vs ADP [c]<=>[m]
   ADP [cytoplasm] + NAD [mitochondrion] => NAD [cytoplasm] + ADP [mitochondrion]
   Genes: KLMA_80068

2530. antiport: ATP vs ADP [c]<=>[m]
   NAD [cytoplasm] + ADP [mitochondrion] => ADP [cytoplasm] + NAD [mitochondrion]
   Genes: KLMA_70354

2531. antiport: ATP vs ADP [c]<=>[m]
   ADP [cytoplasm] + NAD [mitochondrion] => NAD [cytoplasm] + ADP [mitochondrion]
   Genes: KLMA_70354

2532. antiport: ATP vs ADP [c]<=>[m]
   NAD [cytoplasm] + ADP [mitochondrion] => ADP [cytoplasm] + NAD [mitochondrion]
   Genes: KLMA_70301

2533. antiport: ATP vs ADP [c]<=>[m]
   ADP [cytoplasm] + NAD [mitochondrion] => NAD [cytoplasm] + ADP [mitochondrion]
   Genes: KLMA_70301

2534. antiport: ATP vs ADP [c]<=>[m]
   NAD [cytoplasm] + ADP [mitochondrion] => ADP [cytoplasm] + NAD [mitochondrion]
   Genes: KLMA_60531

2535. antiport: ATP vs ADP [c]<=>[m]
   ADP [cytoplasm] + NAD [mitochondrion] => NAD [cytoplasm] + ADP [mitochondrion]
   Genes: KLMA_60531

2536. antiport: ATP vs ADP [c]<=>[m]
   NAD [cytoplasm] + ADP [mitochondrion] => ADP [cytoplasm] + NAD [mitochondrion]
   Genes: KLMA_60338

2537. antiport: ATP vs ADP [c]<=>[m]
   ADP [cytoplasm] + NAD [mitochondrion] => NAD [cytoplasm] + ADP [mitochondrion]
   Genes: KLMA_60338

2538. antiport: ATP vs ADP [c]<=>[m]
   NAD [cytoplasm] + ADP [mitochondrion] => ADP [cytoplasm] + NAD [mitochondrion]
   Genes: KLMA_60041

2539. antiport: ATP vs ADP [c]<=>[m]
   ADP [cytoplasm] + NAD [mitochondrion] => NAD [cytoplasm] + ADP [mitochondrion]
   Genes: KLMA_60041

2540. antiport: ATP vs ADP [c]<=>[m]
   NAD [cytoplasm] + ADP [mitochondrion] => ADP [cytoplasm] + NAD [mitochondrion]
   Genes: KLMA_30093

2541. antiport: ATP vs ADP [c]<=>[m]
   ADP [cytoplasm] + NAD [mitochondrion] => NAD [cytoplasm] + ADP [mitochondrion]
   Genes: KLMA_30093

2542. antiport: ATP vs ADP [c]<=>[m]
   NAD [cytoplasm] + ADP [mitochondrion] => ADP [cytoplasm] + NAD [mitochondrion]
   Genes: KLMA_20795

2543. antiport: ATP vs ADP [c]<=>[m]
   ADP [cytoplasm] + NAD [mitochondrion] => NAD [cytoplasm] + ADP [mitochondrion]
   Genes: KLMA_20795

2544. antiport: ATP vs ADP [c]<=>[m]
   NAD [cytoplasm] + ADP [mitochondrion] => ADP [cytoplasm] + NAD [mitochondrion]
   Genes: KLMA_20592

2545. antiport: ATP vs ADP [c]<=>[m]
   ADP [cytoplasm] + NAD [mitochondrion] => NAD [cytoplasm] + ADP [mitochondrion]
   Genes: KLMA_20592

2546. antiport: ATP vs ADP [c]<=>[m]
   NAD [cytoplasm] + ADP [mitochondrion] => ADP [cytoplasm] + NAD [mitochondrion]
   Genes: KLMA_50433

2547. antiport: ATP vs ADP [c]<=>[m]
   ADP [cytoplasm] + NAD [mitochondrion] => NAD [cytoplasm] + ADP [mitochondrion]
   Genes: KLMA_50433

2548. antiport: ATP vs H+ [c]<=>[m]
   H+ [mitochondrion] + ATP [cytoplasm] => H+ [cytoplasm] + ATP [mitochondrion]
   Genes: KLMA_20592

2549. antiport: ATP vs H+ [c]<=>[m]
   H+ [cytoplasm] + ATP [mitochondrion] => H+ [mitochondrion] + ATP [cytoplasm]
   Genes: KLMA_20592

2550. antiport: ATP vs H+ [c]<=>[m]
   H+ [mitochondrion] + ATP [cytoplasm] => H+ [cytoplasm] + ATP [mitochondrion]
   Genes: KLMA_50433

2551. antiport: ATP vs H+ [c]<=>[m]
   H+ [cytoplasm] + ATP [mitochondrion] => H+ [mitochondrion] + ATP [cytoplasm]
   Genes: KLMA_50433

2552. antiport: ATP vs H+ [c]<=>[m]
   H+ [mitochondrion] + ATP [cytoplasm] => H+ [cytoplasm] + ATP [mitochondrion]
   Genes: KLMA_70354

2553. antiport: ATP vs H+ [c]<=>[m]
   H+ [cytoplasm] + ATP [mitochondrion] => H+ [mitochondrion] + ATP [cytoplasm]
   Genes: KLMA_70354

2554. antiport: ATP vs H+ [c]<=>[m]
   H+ [mitochondrion] + ATP [cytoplasm] => H+ [cytoplasm] + ATP [mitochondrion]
   Genes: KLMA_70301

2555. antiport: ATP vs H+ [c]<=>[m]
   H+ [cytoplasm] + ATP [mitochondrion] => H+ [mitochondrion] + ATP [cytoplasm]
   Genes: KLMA_70301

2556. antiport: ATP vs H+ [c]<=>[m]
   H+ [mitochondrion] + ATP [cytoplasm] => H+ [cytoplasm] + ATP [mitochondrion]
   Genes: KLMA_60531

2557. antiport: ATP vs H+ [c]<=>[m]
   H+ [cytoplasm] + ATP [mitochondrion] => H+ [mitochondrion] + ATP [cytoplasm]
   Genes: KLMA_60531

2558. antiport: ATP vs H+ [c]<=>[m]
   H+ [mitochondrion] + ATP [cytoplasm] => H+ [cytoplasm] + ATP [mitochondrion]
   Genes: KLMA_80106

2559. antiport: ATP vs H+ [c]<=>[m]
   H+ [cytoplasm] + ATP [mitochondrion] => H+ [mitochondrion] + ATP [cytoplasm]
   Genes: KLMA_80106

2560. antiport: ATP vs H+ [c]<=>[m]
   H+ [mitochondrion] + ATP [cytoplasm] => H+ [cytoplasm] + ATP [mitochondrion]
   Genes: KLMA_60338

2561. antiport: ATP vs H+ [c]<=>[m]
   H+ [cytoplasm] + ATP [mitochondrion] => H+ [mitochondrion] + ATP [cytoplasm]
   Genes: KLMA_60338

2562. antiport: ATP vs H+ [c]<=>[m]
   H+ [mitochondrion] + ATP [cytoplasm] => H+ [cytoplasm] + ATP [mitochondrion]
   Genes: KLMA_60041

2563. antiport: ATP vs H+ [c]<=>[m]
   H+ [cytoplasm] + ATP [mitochondrion] => H+ [mitochondrion] + ATP [cytoplasm]
   Genes: KLMA_60041

2564. antiport: ATP vs H+ [c]<=>[m]
   H+ [mitochondrion] + ATP [cytoplasm] => H+ [cytoplasm] + ATP [mitochondrion]
   Genes: KLMA_30093

2565. antiport: ATP vs H+ [c]<=>[m]
   H+ [cytoplasm] + ATP [mitochondrion] => H+ [mitochondrion] + ATP [cytoplasm]
   Genes: KLMA_30093

2566. antiport: ATP vs H+ [c]<=>[m]
   H+ [mitochondrion] + ATP [cytoplasm] => H+ [cytoplasm] + ATP [mitochondrion]
   Genes: KLMA_20795

2567. antiport: ATP vs H+ [c]<=>[m]
   H+ [cytoplasm] + ATP [mitochondrion] => H+ [mitochondrion] + ATP [cytoplasm]
   Genes: KLMA_20795

2568. antiport: ATP vs H+ [c]<=>[m]
   H+ [mitochondrion] + ATP [cytoplasm] => H+ [cytoplasm] + ATP [mitochondrion]
   Genes: KLMA_20485

2569. antiport: ATP vs H+ [c]<=>[m]
   H+ [cytoplasm] + ATP [mitochondrion] => H+ [mitochondrion] + ATP [cytoplasm]
   Genes: KLMA_20485

2570. antiport: ATP vs H+ [e]<=>[c]
   H+ [cytoplasm] + ATP [extracellular] => ATP [cytoplasm] + H+ [extracellular]
   Genes: KLMA_70001

2571. antiport: ATP vs H+ [e]<=>[c]
   ATP [cytoplasm] + H+ [extracellular] => H+ [cytoplasm] + ATP [extracellular]
   Genes: KLMA_70001

2572. antiport: ATP vs H+ [e]<=>[c]
   H+ [cytoplasm] + ATP [extracellular] => ATP [cytoplasm] + H+ [extracellular]
   Genes: KLMA_80106

2573. antiport: ATP vs H+ [e]<=>[c]
   ATP [cytoplasm] + H+ [extracellular] => H+ [cytoplasm] + ATP [extracellular]
   Genes: KLMA_80106

2574. antiport: ATP vs H+ [e]<=>[c]
   H+ [cytoplasm] + ATP [extracellular] => ATP [cytoplasm] + H+ [extracellular]
   Genes: KLMA_60041

2575. antiport: ATP vs H+ [e]<=>[c]
   ATP [cytoplasm] + H+ [extracellular] => H+ [cytoplasm] + ATP [extracellular]
   Genes: KLMA_60041

2576. antiport: ATP vs H+ [e]<=>[c]
   H+ [cytoplasm] + ATP [extracellular] => ATP [cytoplasm] + H+ [extracellular]
   Genes: KLMA_30093

2577. antiport: ATP vs H+ [e]<=>[c]
   ATP [cytoplasm] + H+ [extracellular] => H+ [cytoplasm] + ATP [extracellular]
   Genes: KLMA_30093

2578. antiport: ATP vs H+ [e]<=>[c]
   H+ [cytoplasm] + ATP [extracellular] => ATP [cytoplasm] + H+ [extracellular]
   Genes: KLMA_20795

2579. antiport: ATP vs H+ [e]<=>[c]
   ATP [cytoplasm] + H+ [extracellular] => H+ [cytoplasm] + ATP [extracellular]
   Genes: KLMA_20795

2580. antiport: ATP vs H+ [e]<=>[c]
   H+ [cytoplasm] + ATP [extracellular] => ATP [cytoplasm] + H+ [extracellular]
   Genes: KLMA_20485

2581. antiport: ATP vs H+ [e]<=>[c]
   ATP [cytoplasm] + H+ [extracellular] => H+ [cytoplasm] + ATP [extracellular]
   Genes: KLMA_20485

2582. antiport: ATP vs H+ [e]<=>[c]
   H+ [cytoplasm] + ATP [extracellular] => ATP [cytoplasm] + H+ [extracellular]
   Genes: KLMA_20592

2583. antiport: ATP vs H+ [e]<=>[c]
   ATP [cytoplasm] + H+ [extracellular] => H+ [cytoplasm] + ATP [extracellular]
   Genes: KLMA_20592

2584. antiport: ATP vs H+ [e]<=>[c]
   H+ [cytoplasm] + ATP [extracellular] => ATP [cytoplasm] + H+ [extracellular]
   Genes: KLMA_50233

2585. antiport: ATP vs H+ [e]<=>[c]
   ATP [cytoplasm] + H+ [extracellular] => H+ [cytoplasm] + ATP [extracellular]
   Genes: KLMA_50233

2586. antiport: ATP vs H+ [e]<=>[c]
   H+ [cytoplasm] + ATP [extracellular] => ATP [cytoplasm] + H+ [extracellular]
   Genes: KLMA_50433

2587. antiport: ATP vs H+ [e]<=>[c]
   ATP [cytoplasm] + H+ [extracellular] => H+ [cytoplasm] + ATP [extracellular]
   Genes: KLMA_50433

2588. antiport: ATP vs H+ [e]<=>[c]
   H+ [cytoplasm] + ATP [extracellular] => ATP [cytoplasm] + H+ [extracellular]
   Genes: KLMA_40096

2589. antiport: ATP vs H+ [e]<=>[c]
   ATP [cytoplasm] + H+ [extracellular] => H+ [cytoplasm] + ATP [extracellular]
   Genes: KLMA_40096

2590. antiport: ATP vs H+ [e]<=>[c]
   H+ [cytoplasm] + ATP [extracellular] => ATP [cytoplasm] + H+ [extracellular]
   Genes: KLMA_70354

2591. antiport: ATP vs H+ [e]<=>[c]
   ATP [cytoplasm] + H+ [extracellular] => H+ [cytoplasm] + ATP [extracellular]
   Genes: KLMA_70354

2592. antiport: ATP vs H+ [e]<=>[c]
   H+ [cytoplasm] + ATP [extracellular] => ATP [cytoplasm] + H+ [extracellular]
   Genes: KLMA_20544

2593. antiport: ATP vs H+ [e]<=>[c]
   ATP [cytoplasm] + H+ [extracellular] => H+ [cytoplasm] + ATP [extracellular]
   Genes: KLMA_20544

2594. antiport: ATP vs H+ [e]<=>[c]
   H+ [cytoplasm] + ATP [extracellular] => ATP [cytoplasm] + H+ [extracellular]
   Genes: KLMA_20151

2595. antiport: ATP vs H+ [e]<=>[c]
   ATP [cytoplasm] + H+ [extracellular] => H+ [cytoplasm] + ATP [extracellular]
   Genes: KLMA_20151

2596. antiport: ATP vs H+ [e]<=>[c]
   H+ [cytoplasm] + ATP [extracellular] => ATP [cytoplasm] + H+ [extracellular]
   Genes: KLMA_40084

2597. antiport: ATP vs H+ [e]<=>[c]
   ATP [cytoplasm] + H+ [extracellular] => H+ [cytoplasm] + ATP [extracellular]
   Genes: KLMA_40084

2598. antiport: ATP vs H+ [e]<=>[c]
   H+ [cytoplasm] + ATP [extracellular] => ATP [cytoplasm] + H+ [extracellular]
   Genes: KLMA_50139

2599. antiport: ATP vs H+ [e]<=>[c]
   ATP [cytoplasm] + H+ [extracellular] => H+ [cytoplasm] + ATP [extracellular]
   Genes: KLMA_50139

2600. antiport: ATP vs H+ [e]<=>[c]
   H+ [cytoplasm] + ATP [extracellular] => ATP [cytoplasm] + H+ [extracellular]
   Genes: KLMA_80174

2601. antiport: ATP vs H+ [e]<=>[c]
   ATP [cytoplasm] + H+ [extracellular] => H+ [cytoplasm] + ATP [extracellular]
   Genes: KLMA_80174

2602. antiport: ATP vs H+ [e]<=>[c]
   H+ [cytoplasm] + ATP [extracellular] => ATP [cytoplasm] + H+ [extracellular]
   Genes: KLMA_10789

2603. antiport: ATP vs H+ [e]<=>[c]
   ATP [cytoplasm] + H+ [extracellular] => H+ [cytoplasm] + ATP [extracellular]
   Genes: KLMA_10789

2604. antiport: ATP vs H+ [e]<=>[c]
   H+ [cytoplasm] + ATP [extracellular] => ATP [cytoplasm] + H+ [extracellular]
   Genes: KLMA_60531

2605. antiport: ATP vs H+ [e]<=>[c]
   ATP [cytoplasm] + H+ [extracellular] => H+ [cytoplasm] + ATP [extracellular]
   Genes: KLMA_60531

2606. antiport: ATP vs H+ [e]<=>[c]
   H+ [cytoplasm] + ATP [extracellular] => ATP [cytoplasm] + H+ [extracellular]
   Genes: KLMA_80071

2607. antiport: ATP vs H+ [e]<=>[c]
   ATP [cytoplasm] + H+ [extracellular] => H+ [cytoplasm] + ATP [extracellular]
   Genes: KLMA_80071

2608. antiport: ATP vs H+ [e]<=>[c]
   H+ [cytoplasm] + ATP [extracellular] => ATP [cytoplasm] + H+ [extracellular]
   Genes: KLMA_10009

2609. antiport: ATP vs H+ [e]<=>[c]
   ATP [cytoplasm] + H+ [extracellular] => H+ [cytoplasm] + ATP [extracellular]
   Genes: KLMA_10009

2610. antiport: ATP vs H+ [e]<=>[c]
   H+ [cytoplasm] + ATP [extracellular] => ATP [cytoplasm] + H+ [extracellular]
   Genes: KLMA_30001

2611. antiport: ATP vs H+ [e]<=>[c]
   ATP [cytoplasm] + H+ [extracellular] => H+ [cytoplasm] + ATP [extracellular]
   Genes: KLMA_30001

2612. antiport: ATP vs H+ [e]<=>[c]
   H+ [cytoplasm] + ATP [extracellular] => ATP [cytoplasm] + H+ [extracellular]
   Genes: KLMA_50001

2613. antiport: ATP vs H+ [e]<=>[c]
   ATP [cytoplasm] + H+ [extracellular] => H+ [cytoplasm] + ATP [extracellular]
   Genes: KLMA_50001

2614. antiport: ATP vs H+ [e]<=>[c]
   H+ [cytoplasm] + ATP [extracellular] => ATP [cytoplasm] + H+ [extracellular]
   Genes: KLMA_60558

2615. antiport: ATP vs H+ [e]<=>[c]
   ATP [cytoplasm] + H+ [extracellular] => H+ [cytoplasm] + ATP [extracellular]
   Genes: KLMA_60558

2616. antiport: coenzyme A vs H+ [c]<=>[m]
   H+ [mitochondrion] + CoA [cytoplasm] => H+ [cytoplasm] + CoA [mitochondrion]
   Genes: KLMA_70354

2617. antiport: coenzyme A vs H+ [c]<=>[m]
   H+ [cytoplasm] + CoA [mitochondrion] => H+ [mitochondrion] + CoA [cytoplasm]
   Genes: KLMA_70354

2618. antiport: coenzyme A vs H+ [c]<=>[m]
   H+ [mitochondrion] + CoA [cytoplasm] => H+ [cytoplasm] + CoA [mitochondrion]
   Genes: KLMA_60531

2619. antiport: coenzyme A vs H+ [c]<=>[m]
   H+ [cytoplasm] + CoA [mitochondrion] => H+ [mitochondrion] + CoA [cytoplasm]
   Genes: KLMA_60531

2620. antiport: coenzyme A vs H+ [c]<=>[m]
   H+ [mitochondrion] + CoA [cytoplasm] => H+ [cytoplasm] + CoA [mitochondrion]
   Genes: KLMA_60338

2621. antiport: coenzyme A vs H+ [c]<=>[m]
   H+ [cytoplasm] + CoA [mitochondrion] => H+ [mitochondrion] + CoA [cytoplasm]
   Genes: KLMA_60338

2622. antiport: coenzyme A vs H+ [c]<=>[m]
   H+ [mitochondrion] + CoA [cytoplasm] => H+ [cytoplasm] + CoA [mitochondrion]
   Genes: KLMA_60041

2623. antiport: coenzyme A vs H+ [c]<=>[m]
   H+ [cytoplasm] + CoA [mitochondrion] => H+ [mitochondrion] + CoA [cytoplasm]
   Genes: KLMA_60041

2624. antiport: coenzyme A vs H+ [c]<=>[m]
   H+ [mitochondrion] + CoA [cytoplasm] => H+ [cytoplasm] + CoA [mitochondrion]
   Genes: KLMA_20795

2625. antiport: coenzyme A vs H+ [c]<=>[m]
   H+ [cytoplasm] + CoA [mitochondrion] => H+ [mitochondrion] + CoA [cytoplasm]
   Genes: KLMA_20795

2626. antiport: coenzyme A vs H+ [c]<=>[m]
   H+ [mitochondrion] + CoA [cytoplasm] => H+ [cytoplasm] + CoA [mitochondrion]
   Genes: KLMA_20592

2627. antiport: coenzyme A vs H+ [c]<=>[m]
   H+ [cytoplasm] + CoA [mitochondrion] => H+ [mitochondrion] + CoA [cytoplasm]
   Genes: KLMA_20592

2628. antiport: coenzyme A vs H+ [c]<=>[m]
   H+ [mitochondrion] + CoA [cytoplasm] => H+ [cytoplasm] + CoA [mitochondrion]
   Genes: KLMA_50433

2629. antiport: coenzyme A vs H+ [c]<=>[m]
   H+ [cytoplasm] + CoA [mitochondrion] => H+ [mitochondrion] + CoA [cytoplasm]
   Genes: KLMA_50433

2630. antiport: coenzyme A vs H+ [c]<=>[m]
   H+ [mitochondrion] + CoA [cytoplasm] => H+ [cytoplasm] + CoA [mitochondrion]
   Genes: KLMA_50396

2631. antiport: coenzyme A vs H+ [c]<=>[m]
   H+ [cytoplasm] + CoA [mitochondrion] => H+ [mitochondrion] + CoA [cytoplasm]
   Genes: KLMA_50396

2632. antiport: GDP vs GTP [c]<=>[e]
   GTP [mitochondrion] + GDP [cytoplasm] => GDP [mitochondrion] + GTP [cytoplasm]
   Genes: KLMA_20795

2633. antiport: GDP vs GTP [c]<=>[e]
   GDP [mitochondrion] + GTP [cytoplasm] => GTP [mitochondrion] + GDP [cytoplasm]
   Genes: KLMA_20795

2634. antiport: GDP vs GTP [c]<=>[e]
   GTP [mitochondrion] + GDP [cytoplasm] => GDP [mitochondrion] + GTP [cytoplasm]
   Genes: KLMA_20485

2635. antiport: GDP vs GTP [c]<=>[e]
   GDP [mitochondrion] + GTP [cytoplasm] => GTP [mitochondrion] + GDP [cytoplasm]
   Genes: KLMA_20485

2636. antiport: H+ vs phosphate [c]<=>[m]
   H+ [cytoplasm] + phosphate [cytoplasm] => H+ [mitochondrion] + phosphate [mitochondrion]
   Genes: KLMA_70354

2637. antiport: H+ vs phosphate [c]<=>[m]
   H+ [mitochondrion] + phosphate [mitochondrion] => H+ [cytoplasm] + phosphate [cytoplasm]
   Genes: KLMA_70354

2638. antiport: H+ vs phosphate [c]<=>[m]
   H+ [cytoplasm] + phosphate [cytoplasm] => H+ [mitochondrion] + phosphate [mitochondrion]
   Genes: KLMA_60531

2639. antiport: H+ vs phosphate [c]<=>[m]
   H+ [mitochondrion] + phosphate [mitochondrion] => H+ [cytoplasm] + phosphate [cytoplasm]
   Genes: KLMA_60531

2640. antiport: H+ vs phosphate [c]<=>[m]
   H+ [cytoplasm] + phosphate [cytoplasm] => H+ [mitochondrion] + phosphate [mitochondrion]
   Genes: KLMA_30093

2641. antiport: H+ vs phosphate [c]<=>[m]
   H+ [mitochondrion] + phosphate [mitochondrion] => H+ [cytoplasm] + phosphate [cytoplasm]
   Genes: KLMA_30093

2642. antiport: H+ vs phosphate [c]<=>[m]
   H+ [cytoplasm] + phosphate [cytoplasm] => H+ [mitochondrion] + phosphate [mitochondrion]
   Genes: KLMA_20795

2643. antiport: H+ vs phosphate [c]<=>[m]
   H+ [mitochondrion] + phosphate [mitochondrion] => H+ [cytoplasm] + phosphate [cytoplasm]
   Genes: KLMA_20795

2644. antiport: H+ vs phosphate [c]<=>[m]
   H+ [cytoplasm] + phosphate [cytoplasm] => H+ [mitochondrion] + phosphate [mitochondrion]
   Genes: KLMA_50433

2645. antiport: H+ vs phosphate [c]<=>[m]
   H+ [mitochondrion] + phosphate [mitochondrion] => H+ [cytoplasm] + phosphate [cytoplasm]
   Genes: KLMA_50433

2646. antiport: H+ vs phosphate [c]<=>[m]
   H+ [cytoplasm] + phosphate [cytoplasm] => H+ [mitochondrion] + phosphate [mitochondrion]
   Genes: KLMA_80068

2647. antiport: H+ vs phosphate [c]<=>[m]
   H+ [mitochondrion] + phosphate [mitochondrion] => H+ [cytoplasm] + phosphate [cytoplasm]
   Genes: KLMA_80068

2648. antiport: H+ vs phosphate [e]<=>[c]
   H+ [cytoplasm] + phosphate [extracellular] => phosphate [cytoplasm] + H+ [extracellular]
   Genes: KLMA_70354

2649. antiport: H+ vs phosphate [e]<=>[c]
   phosphate [cytoplasm] + H+ [extracellular] => H+ [cytoplasm] + phosphate [extracellular]
   Genes: KLMA_70354

2650. antiport: H+ vs phosphate [e]<=>[c]
   H+ [cytoplasm] + phosphate [extracellular] => phosphate [cytoplasm] + H+ [extracellular]
   Genes: KLMA_60531

2651. antiport: H+ vs phosphate [e]<=>[c]
   phosphate [cytoplasm] + H+ [extracellular] => H+ [cytoplasm] + phosphate [extracellular]
   Genes: KLMA_60531

2652. antiport: H+ vs phosphate [e]<=>[c]
   H+ [cytoplasm] + phosphate [extracellular] => phosphate [cytoplasm] + H+ [extracellular]
   Genes: KLMA_30093

2653. antiport: H+ vs phosphate [e]<=>[c]
   phosphate [cytoplasm] + H+ [extracellular] => H+ [cytoplasm] + phosphate [extracellular]
   Genes: KLMA_30093

2654. antiport: H+ vs phosphate [e]<=>[c]
   H+ [cytoplasm] + phosphate [extracellular] => phosphate [cytoplasm] + H+ [extracellular]
   Genes: KLMA_20795

2655. antiport: H+ vs phosphate [e]<=>[c]
   phosphate [cytoplasm] + H+ [extracellular] => H+ [cytoplasm] + phosphate [extracellular]
   Genes: KLMA_20795

2656. antiport: H+ vs phosphate [e]<=>[c]
   H+ [cytoplasm] + phosphate [extracellular] => phosphate [cytoplasm] + H+ [extracellular]
   Genes: KLMA_50433

2657. antiport: H+ vs phosphate [e]<=>[c]
   phosphate [cytoplasm] + H+ [extracellular] => H+ [cytoplasm] + phosphate [extracellular]
   Genes: KLMA_50433

2658. antiport: H+ vs phosphate [e]<=>[c]
   H+ [cytoplasm] + phosphate [extracellular] => phosphate [cytoplasm] + H+ [extracellular]
   Genes: KLMA_80068

2659. antiport: H+ vs phosphate [e]<=>[c]
   phosphate [cytoplasm] + H+ [extracellular] => H+ [cytoplasm] + phosphate [extracellular]
   Genes: KLMA_80068

Subsystem: Transport